AGORA2 Salmonella enterica subsp enterica serovar Tennessee str CDC07 0191: genome-scale metabolic model of Salmonella enterica subsp enterica serovar Tennessee str CDC07 0191 (version 2.01)
AGORA2 reconstructs the metabolism of human-associated microbes: drafts from KBase/ModelSEED refined with the DEMETER pipeline (Heinken et al. 2023, PMID 36658342).

The model has 1913 reactions, 1560 metabolites and 945 genes. Metabolites by compartment: cytosol 1162, extracellular space 199, periplasm 199.

Subsystems (reactions, genes):
- Transport, periplasmatic: 426, 0
- Exchange/demand reaction: 217, 104
- Glycerophospholipid metabolism: 189, 26
- Fatty acid synthesis: 127, 9
- Nucleotide interconversion: 75, 43
- Glycolysis/gluconeogenesis: 36, 40
- Vitamin B12 metabolism: 36, 29
- Cell wall biosynthesis: 35, 22
- Arginine and proline metabolism: 33, 31
- Valine, leucine, and isoleucine metabolism: 31, 31
- Lipopolysaccharide biosynthesis: 30, 22
- Reactions with no subsystem: 29, 18
- Pentose phosphate pathway: 28, 29
- Ubiquinone and other terpenoid-quinone biosynthesis: 24, 17
- Pyruvate metabolism: 24, 32
- Folate metabolism: 23, 17
- Pyrimidine synthesis: 23, 17
- Citric acid cycle: 22, 35
- Methionine and cysteine metabolism: 20, 24
- Starch and sucrose metabolism: 20, 13
- Fructose and mannose metabolism: 19, 21
- Peptide metabolism: 18, 7
- Glycine, serine, alanine, and threonine metabolism: 18, 24
- NAD metabolism: 18, 18
- Biotin metabolism: 17, 9
- Histidine metabolism: 17, 14
- Pentose and glucuronate interconversions: 16, 18
- Lysine metabolism: 15, 12
- Aminosugar metabolism: 15, 13
- Terpenoid backbone biosynthesis: 15, 9
- Tyrosine metabolism: 14, 16
- Purine catabolism: 13, 12
- Purine synthesis: 13, 12
- Thiamine metabolism: 13, 14
- Vitamin B2 metabolism: 13, 13
- Vitamin B6 metabolism: 12, 12
- CoA synthesis: 12, 11
- Pyrimidine catabolism: 12, 8
- Propanoate metabolism: 11, 16
- Drug metabolism: 11, 2
- Phenylalanine metabolism: 11, 21
- Glyoxylate and dicarboxylate metabolism: 11, 21
- Glutamate metabolism: 10, 15
- Fatty acid oxidation: 10, 7
- Tryptophan metabolism: 9, 12
- Alanine and aspartate metabolism: 9, 16
- Heme synthesis: 9, 8
- Galactose metabolism: 9, 9
- Inositol phosphate metabolism: 8, 5
- Butanoate metabolism: 8, 8
- Glutathione metabolism: 8, 12
- Urea cycle: 7, 10
- Ascorbate and aldarate metabolism: 6, 4
- Sulfur metabolism: 6, 8
- Unassigned: 6, 15
- Others: 5, 6
- Beta-alanine metabolism: 4, 3
- Nucleotide salvage pathway: 4, 4
- Cholesterol metabolism: 4, 3
- Tetrahydrobiopterin metabolism: 3, 2
- Plant polysaccharide degradation: 3, 1
- Nitrogen metabolism: 3, 2
- ROS detoxification: 3, 6
- Biosynthesis of siderophore group nonribosomal peptides: 2, 2
- Nucleotide sugar metabolism: 2, 2
- tRNA Charging: 2, 2
- Carbon fixation pathways in prokaryotes: 1, 2
- Phosphonate and phosphinate metabolism: 1, 1
- Aminobenzoate degradation: 1, 1
- Transport, extracellular: 1, 0
- Miscellaneous: 1, 1
- Squalene and cholesterol synthesis: 1, 1
- Aminophosphonate metabolism: 1, 1
- Oxidative phosphorylation: 1, 1
- Lipoate metabolism: 1, 2
- Selenoamino acid metabolism: 1, 1
- Naphthalene degradation: 1, 1